Path2Models BMID000000142216: Amino sugar and nucleotide sugar metabolism
Organism: Streptomyces davawensis JCM 4913
41 reactions and 53 genes.
The model assigns no subsystems; reactions are grouped by the KEGG pathway of their KEGG reaction, so a group may be only a fragment of its pathway. Arrows are two-way because the pipeline did not curate directions.

reaction | equation | compartment | EC | gene rule | PMID
UDP-glucose 4-epimerase | UDP-D-glucose(2-) <=> UDP-alpha-D-galactose | intracellular | 5.1.3.2 | BN159_0694 or BN159_1610 or BN159_2304 or BN159_3986 or BN159_5137 or BN159_5299 | -
UDP-glucose:alpha-D-galactose-1-phosphate uridylyltransferase | alpha-D-galactose 1-phosphate(2-) + UDP-D-glucose(2-) <=> alpha-D-glucose 1-phosphate(2-) + UDP-alpha-D-galactose | intracellular | 2.7.7.12 | BN159_5136 | -
alpha-D-Glucose 1-phosphate 1,6-phosphomutase | alpha-D-glucose 6-phosphate(2-) <=> alpha-D-glucose 1-phosphate(2-) | intracellular | 5.4.2.10, 5.4.2.2, 5.4.2.5, 5.4.2.6, 5.4.2.8 | BN159_1225 | -
UTP:alpha-D-glucose-1-phosphate uridylyltransferase | H(+) + diphosphate(3-) + UDP-D-glucose(2-) <=> H(+) + UTP (3-) + alpha-D-glucose 1-phosphate(2-) | intracellular | 2.7.7.9 | BN159_5086 | -
ATP:alpha-D-glucose-1-phosphate adenylyltransferase | H(+) + ATP + alpha-D-glucose 1-phosphate(2-) <=> diphosphate(3-) + ADP-D-glucose | intracellular | 2.7.7.27 | BN159_1472 | -
GTP:alpha-D-mannose-1-phosphate guanylyltransferase | H(+) + GTP + alpha-D-mannose 1-phosphate(2-) <=> diphosphate(3-) + GDP-alpha-D-mannose | intracellular | 2.7.7.13 | BN159_5253 or BN159_7206 | -
GDP:D-mannose-1-phosphate guanylyltransferase | H(+) + GDP-alpha-D-mannose + phosphate <=> H(+) + GDP(2-) + alpha-D-mannose 1-phosphate(2-) | intracellular | 2.7.7.22 | BN159_5253 or BN159_7206 | -
D-mannose 6-phosphate 1,6-phosphomutase | alpha-D-mannose 1-phosphate(2-) <=> D-mannopyranose 6-phosphate(2-) | intracellular | 5.4.2.8 | BN159_7206 | -
D-mannose-6-phosphate aldose-ketose-isomerase | beta-D-fructofuranose 6-phosphate(2-) <=> D-mannopyranose 6-phosphate(2-) | intracellular | 5.3.1.8 | BN159_5267 | -
UTP:N-acetyl-alpha-D-glucosamine-1-phosphate uridylyltransferase | H(+) + diphosphate(3-) + UDP-N-acetyl-alpha-D-glucosamine(2-) <=> H(+) + UTP (3-) + N-acetyl-alpha-D-glucosamine 1-phosphate(2-) | intracellular | 2.7.7.23 | BN159_5154 | -
Acetyl-CoA:D-glucosamine-1-phosphate N-acetyltransferase | H(+) + CoA + N-acetyl-alpha-D-glucosamine 1-phosphate(2-) <=> acetyl-CoA(4-) + alpha-D-glucosamine 1-phosphate(1-) | intracellular | 2.3.1.157 | BN159_5154 | -
acetyl-CoA:D-glucosamine-6-phosphate N-acetyltransferase | H(+) + CoA + N-acetyl-D-glucosamine 6-phosphate <=> acetyl-CoA(4-) + 2-ammonio-2-deoxy-D-glucopyranose 6-phosphate(1-) | intracellular | 2.3.1.4 | BN159_4878 | -
L-glutamine:D-fructose-6-phosphate isomerase (deaminating) | L-glutamine zwitterion + beta-D-fructofuranose 6-phosphate(2-) <=> 2-ammonio-2-deoxy-D-glucopyranose 6-phosphate(1-) + L-glutamate | intracellular | 2.6.1.16 | BN159_3681 or BN159_5481 or BN159_1964 or BN159_3139 | -
D-glucosamine-6-phosphate aminohydrolase (ketol isomerizing) | H2O + 2-ammonio-2-deoxy-D-glucopyranose 6-phosphate(1-) <=> NH4(+) + beta-D-fructofuranose 6-phosphate(2-) | intracellular | 3.5.99.6 | BN159_3139 or BN159_1964 or BN159_3681 or BN159_5481 | -
alpha-D-Glucose 6-phosphate ketol-isomerase | beta-D-fructofuranose 6-phosphate(2-) <=> alpha-D-glucose 6-phosphate(2-) | intracellular | 5.3.1.9 | BN159_1810 or BN159_6541 | -
Protein-N(pai)-phosphohistidine:sugar N(pai)-phosphotransferase | 2 H(+) + alpha-D-glucose 6-phosphate(2-) + Protein histidine <=> D-glucopyranose + Protein N(pi)-phospho-L-histidine | intracellular | 2.7.1.69 | BN159_7204 | -
Protein-N(pai)-phosphohistidine:sugar N(pai)-phosphotransferase | 2 H(+) + N-acetyl-beta-muramate 6-phosphate + Protein histidine <=> N-acetylmuramate + Protein N(pi)-phospho-L-histidine | intracellular | 2.7.1.69 | BN159_7204 | -
Protein-N(pai)-phosphohistidine:sugar N(pai)-phosphotransferase | 2 H(+) + N-acetyl-D-glucosamine 6-phosphate + Protein histidine <=> N-acetyl-D-glucosamine + Protein N(pi)-phospho-L-histidine | intracellular | 2.7.1.69 | BN159_5383 | -
chitobiose N-acetylglucosaminohydrolase | N,N'-diacetylchitobiose + H2O <=> 2 N-acetyl-D-glucosamine | intracellular | 3.2.1.52 | BN159_0487 or BN159_2564 or BN159_3140 or BN159_3542 or BN159_5344 or BN159_5484 or BN159_5526 | -
D-Mannitol:NAD+ 2-oxidoreductase | H2O + chitin <=> N-acetyl-D-glucosamine + chitin | intracellular | 3.2.1.14 | BN159_3035 or BN159_7143 or BN159_7158 | -
[1,4-(N-Acetyl-beta-D-glucosaminyl)]n glycanohydrolase | H2O + chitin <=> N-acetyl-D-glucosaminide + chitin | intracellular | 3.2.1.14 | BN159_3035 or BN159_7143 or BN159_7158 | -
ATP:alpha-D-glucose 6-phosphotransferase | H(+) + alpha-D-glucose 6-phosphate(2-) + ADP <=> ATP + alpha-D-glucose | intracellular | 2.7.1.1, 2.7.1.2 | BN159_2040 or BN159_4879 or BN159_6308 or BN159_7842 or BN159_3341 | -
Polyphosphate:D-glucose 6-phosphotransferase | an oligophosphate + alpha-D-glucose <=> an oligophosphate + alpha-D-glucose 6-phosphate(2-) | intracellular | 2.7.1.63 | BN159_3341 or BN159_2040 or BN159_4879 or BN159_6308 or BN159_7842 | -
ATP:D-fructose 6-phosphotransferase | H(+) + ADP + beta-D-fructofuranose 6-phosphate(2-) <=> beta-D-fructofuranose + ATP | intracellular | 2.7.1.1, 2.7.1.4 | BN159_6526 | -
N-Acetyl-D-glucosamine-6-phosphate amidohydrolase | H2O + N-acetyl-D-glucosamine 6-phosphate <=> acetate + 2-ammonio-2-deoxy-D-glucopyranose 6-phosphate(1-) | intracellular | 3.5.1.25 | BN159_4878 | -
D-Glucosamine 1-phosphate 1,6-phosphomutase | alpha-D-glucosamine 1-phosphate(1-) <=> 2-ammonio-2-deoxy-D-glucopyranose 6-phosphate(1-) | intracellular | 5.4.2.10, 5.4.2.2 | BN159_3686 | -
UTP:alpha-D-galactose-1-phosphate uridylyltransferase | H(+) + diphosphate(3-) + UDP-alpha-D-galactose <=> H(+) + UTP (3-) + alpha-D-galactose 1-phosphate(2-) | intracellular | 2.7.7.10 | BN159_5136 | -
ATP:D-galactose 1-phosphotransferase | H(+) + alpha-D-galactose 1-phosphate(2-) + ADP <=> ATP + D-galactopyranose | intracellular | 2.7.1.6 | BN159_5138 | -
CTP:N-acetylneuraminate cytidylyltransferase | H(+) + diphosphate(3-) + CMP-N-acetyl-beta-neuraminate <=> N-acetylneuraminate + CTP(3-) | intracellular | 2.7.7.43 | BN159_3518 | -
phosphoenolpyruvate:N-acetyl-D-mannosamine C-(1-carboxyvinyl)transferase (phosphate-hydrolysing, 2-carboxy-2-oxoethyl-forming) | H2O + N-acetyl-alpha-D-mannosamine + phosphoenolpyruvate <=> N-acetylneuraminate + phosphate | intracellular | 2.5.1.56, 4.1.3.19 | BN159_3517 | -
CTP:N-glycoloylneuraminate cytidylyltransferase | H(+) + diphosphate(3-) + CMP-N-glycoloyl-beta-neuraminate(2-) <=> N-glycoloylneuraminate + CTP(3-) | intracellular | 2.7.7.43 | BN159_3518 | -
UDP-N-acetyl-D-glucosamine 2-epimerase | H2O + UDP-N-acetyl-alpha-D-glucosamine(2-) <=> H(+) + UDP + N-acetyl-alpha-D-mannosamine | intracellular | 3.2.1.-, 3.2.1.183, 5.1.3.14 | BN159_6421 | -
UDP-N-acetyl-D-glucosamine 2-epimerase | UDP-N-acetyl-alpha-D-glucosamine(2-) <=> UDP-N-acetyl-alpha-D-mannosamine | intracellular | 5.1.3.14 | BN159_6421 | -
Phosphoenolpyruvate:UDP-N-acetyl-D-glucosamine 1-carboxyvinyl-transferase | UDP-N-acetyl-alpha-D-glucosamine(2-) + phosphoenolpyruvate <=> UDP-N-acetyl-3-O-(1-carboxylatovinyl)-alpha-D-glucosamine + phosphate | intracellular | 2.5.1.7 | BN159_2433 or BN159_5338 | -
UDP-N-acetylmuramate:NADP+ oxidoreductase | H(+) + NADH(2-) + UDP-N-acetyl-3-O-(1-carboxylatovinyl)-alpha-D-glucosamine <=> UDP-N-acetyl-alpha-D-muramate + NAD(+) | intracellular | 1.1.1.158 | BN159_3752 | -
UDP-glucose:NAD+ 6-oxidoreductase | H2O + UDP-D-glucose(2-) + 2 NAD(+) <=> 3 H(+) + 2 NADH(2-) + UDP-alpha-D-glucuronate(3-) | intracellular | 1.1.1.22 | BN159_0695 or BN159_5239 | -
UDP-N-acetylmuramate:NADP+ oxidoreductase | H(+) + UDP-N-acetyl-3-O-(1-carboxylatovinyl)-alpha-D-glucosamine + NADPH <=> NADP(+) + UDP-N-acetyl-alpha-D-muramate | intracellular | 1.1.1.158 | BN159_3752 | -
N-acetylmuramate 6-phosphate hydro-lyase (N-acetyl-D-glucosamine 6-phosphate forming) | (R)-lactate + N-acetyl-D-glucosamine 6-phosphate <=> N-acetyl-beta-muramate 6-phosphate + H2O | intracellular | 4.2.1.126 | BN159_4893 | -
phosphoenolpyruvate:N-acetyl-D-mannosamine-6-phosphate C-(1-carboxyvinyl)transferase (phosphate-hydrolysing, 2-carboxy-2-oxoethyl-forming) | N-acetyl-D-mannosamine-6-phosphate + H2O + phosphoenolpyruvate <=> N-acetylneuraminate-9-phosphate + phosphate | intracellular | 2.5.1.56, 2.5.1.57 | BN159_3517 | -
D-xylose xylohydrolase | H2O + 1,4-beta-D-Xylan <=> D-xylose + 1,4-beta-D-Xylan | intracellular | 3.2.1.37 | BN159_2415 | -
alpha-L-arabinan arabinofuranohydrolase | H2O + Arabinan <=> L-arabinopyranose + Arabinan | intracellular | 3.2.1.55 | BN159_1620 or BN159_5927 | -

Genes: BN159_7204, BN159_1810, BN159_6541, BN159_1225, BN159_2040, BN159_4879, BN159_6308, BN159_7842, BN159_3341, BN159_5086, BN159_0695, BN159_5239, BN159_6526, BN159_5267, BN159_7206, BN159_5253, BN159_0694, BN159_1610, BN159_2304, BN159_3986, BN159_5137, BN159_5299, BN159_5136, BN159_5138, BN159_3681, BN159_5481, BN159_1964, BN159_3139, BN159_2415, BN159_1472, BN159_5154, BN159_6421, BN159_3518, BN159_4878, BN159_3686, BN159_2433, BN159_5338, BN159_3752, BN159_3517, BN159_4893, BN159_0487, BN159_2564, BN159_3140, BN159_3542, BN159_5344, BN159_5484, BN159_5526, BN159_3035, BN159_7143, BN159_7158, BN159_5383, BN159_1620, BN159_5927